One subsystem of model_Lplantarum_diamond_sampler (BioSystemsUM/merlinv4_paper), a genome-scale metabolic model of Lactiplantibacillus plantarum WCFS1: 10 reactions and 9 genes.

1. [Enzyme]-cysteine + L-Cysteine <=> [Enzyme]-S-sulfanylcysteine + L-Alanine, EC 2.8.1.7
   L-Cysteine + [Enzyme]-cysteine <-> L-Alanine + [Enzyme]-S-sulfanylcysteine  (inside)
   Genes: lp_2326 or lp_1470
   KEGG R07460

2. Pyruvate + D-Glyceraldehyde 3-phosphate <=> 1-Deoxy-D-xylulose 5-phosphate + CO2, EC 2.2.1.7
   Pyruvate + D-Glyceraldehyde 3-phosphate <-> 1-Deoxy-D-xylulose 5-phosphate + CO2  (inside)
   Genes: lp_2610
   KEGG R05636

3. ATP + Thiamine <=> AMP + Thiamin diphosphate, EC 2.7.6.2
   ATP + Thiamine <-> AMP + Thiamin diphosphate  (inside)
   Genes: lp_1622
   KEGG R00619

4. Thiamin diphosphate + ADP <=> Thiamin triphosphate + AMP, EC 2.7.4.3
   Thiamin diphosphate + ADP <-> Thiamin triphosphate + AMP  (inside)
   Genes: lp_1058
   KEGG R11319

5. Thiamin diphosphate + H2O <=> Thiamin monophosphate + Orthophosphate, EC 3.6.1.15
   H2O + Thiamin diphosphate <-> Thiamin monophosphate + Orthophosphate  (inside)
   Genes: lp_3382
   KEGG R00615

6. 4-Amino-5-hydroxymethyl-2-methylpyrimidine diphosphate + 2-(2-Carboxy-4-methylthiazol-5-yl)ethyl phosphate <=> Thiamin monophosphate + Diphosphate + CO2, EC 2.5.1.3
   4-Amino-5-hydroxymethyl-2-methylpyrimidine diphosphate + 2-(2-Carboxy-4-methylthiazol-5-yl)ethyl phosphate <-> Diphosphate + Thiamin monophosphate + CO2  (inside)
   Genes: lp_0115
   KEGG R10712

7. 4-Amino-5-hydroxymethyl-2-methylpyrimidine diphosphate + 4-Methyl-5-(2-phosphooxyethyl)thiazole <=> Diphosphate + Thiamin monophosphate, EC 2.5.1.3
   4-Methyl-5-(2-phosphooxyethyl)thiazole + 4-Amino-5-hydroxymethyl-2-methylpyrimidine diphosphate <-> Diphosphate + Thiamin monophosphate  (inside)
   Genes: lp_0115
   KEGG R03223

8. ATP + 4-Amino-5-hydroxymethyl-2-methylpyrimidine <=> ADP + 4-Amino-2-methyl-5-(phosphooxymethyl)pyrimidine, EC 2.7.1.49
   4-Amino-5-hydroxymethyl-2-methylpyrimidine + ATP <-> ADP + 4-Amino-2-methyl-5-(phosphooxymethyl)pyrimidine  (inside)
   Genes: lp_0114
   KEGG R03471

9. ATP + 4-Amino-2-methyl-5-(phosphooxymethyl)pyrimidine <=> ADP + 4-Amino-5-hydroxymethyl-2-methylpyrimidine diphosphate, EC 2.7.4.7
   ATP + 4-Amino-2-methyl-5-(phosphooxymethyl)pyrimidine <-> ADP + 4-Amino-5-hydroxymethyl-2-methylpyrimidine diphosphate  (inside)
   Genes: lp_0114
   KEGG R04509

10. ATP + 5-(2-Hydroxyethyl)-4-methylthiazole <=> ADP + 4-Methyl-5-(2-phosphooxyethyl)thiazole, EC 2.7.1.50
   5-(2-Hydroxyethyl)-4-methylthiazole + ATP <-> 4-Methyl-5-(2-phosphooxyethyl)thiazole + ADP  (inside)
   Genes: lp_0113
   KEGG R04448

Genes: lp_0114, lp_2326, lp_1470, lp_2610, lp_0115, lp_1622, lp_1058, lp_3382, lp_0113

Subsystem: Thiamine metabolism